GCF_019125695.1 (pascalaldo/bigg_models_data): Folate Metabolism
Organism: an organism or community that the file does not name
6 reactions and 5 genes.
The model file names no subsystems; reactions are grouped by the subsystem or pathway that their identifiers have in BiGG, VMH, KEGG or MetaCyc, so a group may be only a fragment of its pathway.

1. Folate reductase, EC 1.5.1.3
   Folate + Nicotinamide adenine dinucleotide phosphate - reduced + H+ → 7,8-Dihydrofolate + Nicotinamide adenine dinucleotide phosphate  (cytosol)
   Genes: CLOINNGCF_019125695_16885

2. Formate-tetrahydrofolate ligase, EC 6.3.4.3
   ATP + Formate + 5,6,7,8-Tetrahydrofolate → 10-Formyltetrahydrofolate + ADP + Phosphate  (cytosol)
   Genes: CLOINNGCF_019125695_09045 or CLOINNGCF_019125695_14345

3. Methenyltetrahydrofolate cyclohydrolase, EC 1.5.1.15, 3.5.4.9
   H2O + 5,10-Methenyltetrahydrofolate ⇌ 10-Formyltetrahydrofolate + H+  (cytosol)
   Genes: CLOINNGCF_019125695_09045 or CLOINNGCF_019125695_14345

4. Glycolaldehyde dehydrogenase, EC 1.2.1.21
   Glycolaldehyde + H2O + Nicotinamide adenine dinucleotide → Glycolate + 2 H+ + Nicotinamide adenine dinucleotide - reduced  (cytosol)
   Genes: CLOINNGCF_019125695_15505

5. Methylenetetrahydrofolate dehydrogenase (NADP), EC 1.5.1.5
   5,10-Methylenetetrahydrofolate + Nicotinamide adenine dinucleotide phosphate ⇌ 5,10-Methenyltetrahydrofolate + Nicotinamide adenine dinucleotide phosphate - reduced  (cytosol)
   Genes: CLOINNGCF_019125695_14345

6. 5 10 methylenetetrahydrofolatereductase  NADPH, EC 1.5.1.20
   2 H+ + 5,10-Methylenetetrahydrofolate + Nicotinamide adenine dinucleotide phosphate - reduced → 5-Methyltetrahydrofolate + Nicotinamide adenine dinucleotide phosphate  (cytosol)
   Genes: CLOINNGCF_019125695_11000